AGORA2 Salmonella enterica subsp enterica serovar Enteritidis str CDC 2010K 0899: Galactose metabolism
Organism: Salmonella enterica subsp enterica serovar Enteritidis str CDC 2010K 0899
9 reactions and 10 genes.

1. galactonate dehydratase, EC 4.2.1.6
   D-Galactonate → 2-Dehydro-3-deoxy-D-galactonate + H2O  (cytosol)
   Genes: SEEE0899_RS37915

2. 2-dehydro-3-deoxygalactonokinase, EC 2.7.1.58
   2-Dehydro-3-deoxy-D-galactonate + ATP → 2-Dehydro-3-deoxy-D-galactonate 6-phosphate + ADP + H+  (cytosol)
   Genes: SEEE0899_RS37905

3. 2-dehydro-3-deoxy-6-phosphogalactonate aldolase, EC 4.1.2.21
   2-Dehydro-3-deoxy-D-galactonate 6-phosphate ⇌ Glyceraldehyde 3-phosphate + Pyruvate  (cytosol)
   Genes: SEEE0899_RS37910

4. Galactokinase, EC 2.7.1.6
   ATP + D-Galactose → ADP + D-galactopyranose 1-phosphate + H+  (cytosol)
   Genes: SEEE0899_RS46310

5. Galactose-1-Phosphate Uridylyltransferase, EC 2.7.7.10, 2.7.7.64
   D-galactopyranose 1-phosphate + H+ + UTP ⇌ Diphosphate + UDP-D-galactose(2-)  (cytosol)
   Genes: SEEE0899_RS46305

6. UDPglucose 4-Epimerase, EC 5.1.3.2
   UDPglucose ⇌ UDP-D-galactose(2-)  (cytosol)
   Genes: SEEE0899_RS33815 or SEEE0899_RS46300

7. UDPglucose-Hexose-1-Phosphate Uridylyltransferase, EC 2.7.7.12
   D-galactopyranose 1-phosphate + UDPglucose ⇌ D-Glucose 1-phosphate + UDP-D-galactose(2-)  (cytosol)

8. UTP-Glucose-1-Phosphate Uridylyltransferase, EC 2.7.7.9
   D-Glucose 1-phosphate + H+ + UTP ⇌ Diphosphate + UDPglucose  (cytosol)
   Genes: SEEE0899_RS33770 or SEEE0899_RS37600

9. Galactitol-1-phosphate dehydrogenase, EC 1.1.1.251
   Galactitol 1-phosphate + NAD+ ⇌ H+ + NADH + D-Tagatose 6-phosphate  (cytosol)
   Genes: SEEE0899_RS31810